Organism: Homo sapiens
Type: enzyme
Location: Lysosome
Specific function: Seems to promote cellular resistance to TNF-induced apoptosis by inhibiting activation of the Raf-1/MEK/ERK pathway, JNK and phosphatidylethanolamine externalization
Domains: PBP (PF01161)

## Associated metabolites
PE(14:0/14:0); PE(14:0/14:1(9Z)); PE(14:0/15:0); PE(14:0/16:0); PE(14:0/16:1(9Z)); PE(14:0/18:0); PE(14:0/18:1(11Z)); PE(14:0/18:1(9Z)); PE(14:0/18:2(9Z,12Z)); PE(14:0/18:3(6Z,9Z,12Z)); PE(14:0/18:3(9Z,12Z,15Z)); PE(14:0/18:4(6Z,9Z,12Z,15Z)); PE(14:0/20:0); PE(14:0/20:1(11Z)); PE(14:0/20:2(11Z,14Z)); PE(14:0/20:3(5Z,8Z,11Z)); PE(14:0/20:3(8Z,11Z,14Z)); PE(14:0/20:4(5Z,8Z,11Z,14Z)); PE(14:0/20:4(8Z,11Z,14Z,17Z)); PE(14:0/20:5(5Z,8Z,11Z,14Z,17Z)); PE(14:0/22:0); PE(14:0/22:1(13Z)); PE(14:0/22:2(13Z,16Z)); PE(14:0/22:4(7Z,10Z,13Z,16Z)); PE(14:0/22:5(4Z,7Z,10Z,13Z,16Z)); PE(14:0/22:5(7Z,10Z,13Z,16Z,19Z)); PE(14:0/22:6(4Z,7Z,10Z,13Z,16Z,19Z)); PE(14:0/24:0); PE(14:0/24:1(15Z)); PE(14:0/P-16:0); PE(14:0/P-18:0); PE(14:0/P-18:1(11Z)); PE(14:0/P-18:1(9Z)); PE(14:1(9Z)/14:0); PE(14:1(9Z)/14:1(9Z)); PE(14:1(9Z)/15:0); PE(14:1(9Z)/16:0); PE(14:1(9Z)/16:1(9Z)); PE(14:1(9Z)/18:0); PE(14:1(9Z)/18:1(11Z)); PE(14:1(9Z)/18:1(9Z)); PE(14:1(9Z)/18:2(9Z,12Z)); PE(14:1(9Z)/18:3(6Z,9Z,12Z)); PE(14:1(9Z)/18:3(9Z,12Z,15Z)); PE(14:1(9Z)/18:4(6Z,9Z,12Z,15Z)); PE(14:1(9Z)/20:0); PE(14:1(9Z)/20:1(11Z)); PE(14:1(9Z)/20:2(11Z,14Z)); PE(14:1(9Z)/20:3(5Z,8Z,11Z)); PE(14:1(9Z)/20:3(8Z,11Z,14Z)); PE(14:1(9Z)/20:4(5Z,8Z,11Z,14Z)); PE(14:1(9Z)/20:4(8Z,11Z,14Z,17Z)); PE(14:1(9Z)/20:5(5Z,8Z,11Z,14Z,17Z)); PE(14:1(9Z)/22:0); PE(14:1(9Z)/22:1(13Z)); PE(14:1(9Z)/22:2(13Z,16Z)); PE(14:1(9Z)/22:4(7Z,10Z,13Z,16Z)); PE(14:1(9Z)/22:5(4Z,7Z,10Z,13Z,16Z)); PE(14:1(9Z)/22:5(7Z,10Z,13Z,16Z,19Z)); PE(14:1(9Z)/22:6(4Z,7Z,10Z,13Z,16Z,19Z)); PE(14:1(9Z)/24:0); PE(14:1(9Z)/24:1(15Z)); PE(14:1(9Z)/P-16:0); PE(14:1(9Z)/P-18:0); PE(14:1(9Z)/P-18:1(11Z)); PE(14:1(9Z)/P-18:1(9Z)); PE(15:0/14:0); PE(15:0/14:1(9Z)); PE(15:0/15:0); PE(15:0/16:0); PE(15:0/16:1(9Z)); PE(15:0/18:0); PE(15:0/18:1(11Z)); PE(15:0/18:1(9Z)); PE(15:0/18:2(9Z,12Z)); PE(15:0/18:3(6Z,9Z,12Z)); PE(15:0/18:3(9Z,12Z,15Z)); PE(15:0/18:4(6Z,9Z,12Z,15Z)); PE(15:0/20:0); PE(15:0/20:1(11Z)); PE(15:0/20:2(11Z,14Z)); PE(15:0/20:3(5Z,8Z,11Z)); PE(15:0/20:3(8Z,11Z,14Z)); PE(15:0/20:4(5Z,8Z,11Z,14Z)); PE(15:0/20:4(8Z,11Z,14Z,17Z)); PE(15:0/20:5(5Z,8Z,11Z,14Z,17Z)); PE(15:0/22:0); PE(15:0/22:1(13Z)); PE(15:0/22:2(13Z,16Z)); PE(15:0/22:4(7Z,10Z,13Z,16Z)); PE(15:0/22:5(4Z,7Z,10Z,13Z,16Z)); PE(15:0/22:5(7Z,10Z,13Z,16Z,19Z)); PE(15:0/22:6(4Z,7Z,10Z,13Z,16Z,19Z)); PE(15:0/24:0); PE(15:0/24:1(15Z)); PE(15:0/P-16:0); PE(15:0/P-18:0); PE(15:0/P-18:1(11Z)); PE(15:0/P-18:1(9Z)); PE(16:0/14:0); PE(16:0/14:1(9Z)); PE(16:0/15:0); PE(16:0/16:0); PE(16:0/16:1(9Z)); PE(16:0/18:0); PE(16:0/18:1(11Z)); PE(16:0/18:1(9Z)); PE(16:0/18:2(9Z,12Z)); PE(16:0/18:3(6Z,9Z,12Z)); PE(16:0/18:3(9Z,12Z,15Z)); PE(16:0/18:4(6Z,9Z,12Z,15Z)); PE(16:0/20:0); PE(16:0/20:1(11Z)); PE(16:0/20:2(11Z,14Z)); PE(16:0/20:3(5Z,8Z,11Z)); PE(16:0/20:3(8Z,11Z,14Z)); PE(16:0/20:4(5Z,8Z,11Z,14Z)); PE(16:0/20:4(8Z,11Z,14Z,17Z)); PE(16:0/20:5(5Z,8Z,11Z,14Z,17Z)); PE(16:0/22:0); PE(16:0/22:1(13Z)); PE(16:0/22:2(13Z,16Z)); PE(16:0/22:4(7Z,10Z,13Z,16Z)); PE(16:0/22:5(4Z,7Z,10Z,13Z,16Z)); PE(16:0/22:5(7Z,10Z,13Z,16Z,19Z)); PE(16:0/22:6(4Z,7Z,10Z,13Z,16Z,19Z)); PE(16:0/24:0); PE(16:0/24:1(15Z)); PE(16:0/P-16:0); PE(16:0/P-18:0); PE(16:0/P-18:1(11Z)); PE(16:0/P-18:1(9Z)); PE(16:1(9Z)/14:0); PE(16:1(9Z)/14:1(9Z)); PE(16:1(9Z)/15:0); PE(16:1(9Z)/16:0); PE(16:1(9Z)/16:1(9Z)); PE(16:1(9Z)/18:0); PE(16:1(9Z)/18:1(11Z)); PE(16:1(9Z)/18:1(9Z)); PE(16:1(9Z)/18:2(9Z,12Z)); PE(16:1(9Z)/18:3(6Z,9Z,12Z)); PE(16:1(9Z)/18:3(9Z,12Z,15Z)); PE(16:1(9Z)/18:4(6Z,9Z,12Z,15Z)); PE(16:1(9Z)/20:0); PE(16:1(9Z)/20:1(11Z)); PE(16:1(9Z)/20:2(11Z,14Z)); PE(16:1(9Z)/20:3(5Z,8Z,11Z)); PE(16:1(9Z)/20:3(8Z,11Z,14Z)); PE(16:1(9Z)/20:4(5Z,8Z,11Z,14Z)); PE(16:1(9Z)/20:4(8Z,11Z,14Z,17Z)); PE(16:1(9Z)/20:5(5Z,8Z,11Z,14Z,17Z)); PE(16:1(9Z)/22:0); PE(16:1(9Z)/22:1(13Z)); PE(16:1(9Z)/22:2(13Z,16Z)); PE(16:1(9Z)/22:4(7Z,10Z,13Z,16Z)); PE(16:1(9Z)/22:5(4Z,7Z,10Z,13Z,16Z)); PE(16:1(9Z)/22:5(7Z,10Z,13Z,16Z,19Z)); PE(16:1(9Z)/22:6(4Z,7Z,10Z,13Z,16Z,19Z)); PE(16:1(9Z)/24:0); PE(16:1(9Z)/24:1(15Z)); PE(16:1(9Z)/P-16:0); PE(16:1(9Z)/P-18:0); PE(16:1(9Z)/P-18:1(11Z)); PE(16:1(9Z)/P-18:1(9Z)); PE(18:0/14:0); PE(18:0/14:1(9Z)); PE(18:0/15:0); PE(18:0/16:0); PE(18:0/16:1(9Z)); PE(18:0/18:0); PE(18:0/18:1(11Z)); PE(18:0/18:1(9Z)); PE(18:0/18:2(9Z,12Z)); PE(18:0/18:3(6Z,9Z,12Z)); PE(18:0/18:3(9Z,12Z,15Z)); PE(18:0/18:4(6Z,9Z,12Z,15Z)); PE(18:0/20:0); PE(18:0/20:1(11Z)); PE(18:0/20:2(11Z,14Z)); PE(18:0/20:3(5Z,8Z,11Z)); PE(18:0/20:3(8Z,11Z,14Z)); PE(18:0/20:4(5Z,8Z,11Z,14Z)); PE(18:0/20:4(8Z,11Z,14Z,17Z)); PE(18:0/20:5(5Z,8Z,11Z,14Z,17Z)); PE(18:0/22:0); PE(18:0/22:1(13Z)); PE(18:0/22:2(13Z,16Z)); PE(18:0/22:4(7Z,10Z,13Z,16Z)); PE(18:0/22:5(4Z,7Z,10Z,13Z,16Z)); PE(18:0/22:5(7Z,10Z,13Z,16Z,19Z)); PE(18:0/22:6(4Z,7Z,10Z,13Z,16Z,19Z)); PE(18:0/24:0); PE(18:0/24:1(15Z)); PE(18:0/P-16:0); PE(18:0/P-18:0); PE(18:0/P-18:1(11Z)); PE(18:0/P-18:1(9Z)); PE(18:1(11Z)/14:0); PE(18:1(11Z)/14:1(9Z)); PE(18:1(11Z)/15:0); PE(18:1(11Z)/16:0); PE(18:1(11Z)/16:1(9Z)); PE(18:1(11Z)/18:0); PE(18:1(11Z)/18:1(11Z)); PE(18:1(11Z)/18:1(9Z)); PE(18:1(11Z)/18:2(9Z,12Z)); PE(18:1(11Z)/18:3(6Z,9Z,12Z)); PE(18:1(11Z)/18:3(9Z,12Z,15Z)); PE(18:1(11Z)/18:4(6Z,9Z,12Z,15Z)); PE(18:1(11Z)/20:0); PE(18:1(11Z)/20:1(11Z)); PE(18:1(11Z)/20:2(11Z,14Z)); PE(18:1(11Z)/20:3(5Z,8Z,11Z)); PE(18:1(11Z)/20:3(8Z,11Z,14Z)); PE(18:1(11Z)/20:4(5Z,8Z,11Z,14Z)); PE(18:1(11Z)/20:4(8Z,11Z,14Z,17Z)); PE(18:1(11Z)/20:5(5Z,8Z,11Z,14Z,17Z)); PE(18:1(11Z)/22:0); PE(18:1(11Z)/22:1(13Z)); PE(18:1(11Z)/22:2(13Z,16Z)); PE(18:1(11Z)/22:4(7Z,10Z,13Z,16Z)); PE(18:1(11Z)/22:5(4Z,7Z,10Z,13Z,16Z)); PE(18:1(11Z)/22:5(7Z,10Z,13Z,16Z,19Z)); PE(18:1(11Z)/22:6(4Z,7Z,10Z,13Z,16Z,19Z)); PE(18:1(11Z)/24:0); PE(18:1(11Z)/24:1(15Z)); PE(18:1(11Z)/P-16:0); PE(18:1(11Z)/P-18:0); PE(18:1(11Z)/P-18:1(11Z)); PE(18:1(11Z)/P-18:1(9Z)); PE(18:1(9Z)/14:0); PE(18:1(9Z)/14:1(9Z)); PE(18:1(9Z)/15:0); PE(18:1(9Z)/16:0); PE(18:1(9Z)/16:1(9Z)); PE(18:1(9Z)/18:0); PE(18:1(9Z)/18:1(11Z)); PE(18:1(9Z)/18:1(9Z)); PE(18:1(9Z)/18:2(9Z,12Z)); PE(18:1(9Z)/18:3(6Z,9Z,12Z)); PE(18:1(9Z)/18:3(9Z,12Z,15Z)); PE(18:1(9Z)/18:4(6Z,9Z,12Z,15Z)); PE(18:1(9Z)/20:0); PE(18:1(9Z)/20:1(11Z)); PE(18:1(9Z)/20:2(11Z,14Z)); PE(18:1(9Z)/20:3(5Z,8Z,11Z)); PE(18:1(9Z)/20:3(8Z,11Z,14Z)); PE(18:1(9Z)/20:4(5Z,8Z,11Z,14Z)); PE(18:1(9Z)/20:4(8Z,11Z,14Z,17Z)); PE(18:1(9Z)/20:5(5Z,8Z,11Z,14Z,17Z)); PE(18:1(9Z)/22:0); PE(18:1(9Z)/22:1(13Z)); PE(18:1(9Z)/22:2(13Z,16Z)); PE(18:1(9Z)/22:4(7Z,10Z,13Z,16Z)); PE(18:1(9Z)/22:5(4Z,7Z,10Z,13Z,16Z)); PE(18:1(9Z)/22:5(7Z,10Z,13Z,16Z,19Z)); PE(18:1(9Z)/22:6(4Z,7Z,10Z,13Z,16Z,19Z)); PE(18:1(9Z)/24:0); PE(18:1(9Z)/24:1(15Z)); PE(18:1(9Z)/P-16:0); PE(18:1(9Z)/P-18:0); PE(18:1(9Z)/P-18:1(11Z)); PE(18:1(9Z)/P-18:1(9Z)); PE(18:2(9Z,12Z)/14:0); PE(18:2(9Z,12Z)/14:1(9Z)); PE(18:2(9Z,12Z)/15:0); PE(18:2(9Z,12Z)/16:0); PE(18:2(9Z,12Z)/16:1(9Z)); PE(18:2(9Z,12Z)/18:0); PE(18:2(9Z,12Z)/18:1(11Z)); PE(18:2(9Z,12Z)/18:1(9Z)); PE(18:2(9Z,12Z)/18:2(9Z,12Z)); PE(18:2(9Z,12Z)/18:3(6Z,9Z,12Z)); PE(18:2(9Z,12Z)/18:3(9Z,12Z,15Z)); PE(18:2(9Z,12Z)/18:4(6Z,9Z,12Z,15Z)); PE(18:2(9Z,12Z)/20:0); PE(18:2(9Z,12Z)/20:1(11Z)); PE(18:2(9Z,12Z)/20:2(11Z,14Z)); PE(18:2(9Z,12Z)/20:3(5Z,8Z,11Z)); PE(18:2(9Z,12Z)/20:3(8Z,11Z,14Z)); PE(18:2(9Z,12Z)/20:4(5Z,8Z,11Z,14Z)); PE(18:2(9Z,12Z)/20:4(8Z,11Z,14Z,17Z)); PE(18:2(9Z,12Z)/20:5(5Z,8Z,11Z,14Z,17Z)); PE(18:2(9Z,12Z)/22:0); PE(18:2(9Z,12Z)/22:1(13Z)); PE(18:2(9Z,12Z)/22:2(13Z,16Z)); PE(18:2(9Z,12Z)/22:4(7Z,10Z,13Z,16Z)); PE(18:2(9Z,12Z)/22:5(4Z,7Z,10Z,13Z,16Z)); PE(18:2(9Z,12Z)/22:5(7Z,10Z,13Z,16Z,19Z)); PE(18:2(9Z,12Z)/22:6(4Z,7Z,10Z,13Z,16Z,19Z)); PE(18:2(9Z,12Z)/24:0); PE(18:2(9Z,12Z)/24:1(15Z)); PE(18:2(9Z,12Z)/P-16:0); PE(18:2(9Z,12Z)/P-18:0); PE(18:2(9Z,12Z)/P-18:1(11Z)); PE(18:2(9Z,12Z)/P-18:1(9Z)); PE(18:3(6Z,9Z,12Z)/14:0); PE(18:3(6Z,9Z,12Z)/14:1(9Z)); PE(18:3(6Z,9Z,12Z)/15:0); PE(18:3(6Z,9Z,12Z)/16:0); PE(18:3(6Z,9Z,12Z)/16:1(9Z)); PE(18:3(6Z,9Z,12Z)/18:0); PE(18:3(6Z,9Z,12Z)/18:1(11Z)); PE(18:3(6Z,9Z,12Z)/18:1(9Z)); PE(18:3(6Z,9Z,12Z)/18:2(9Z,12Z)); PE(18:3(6Z,9Z,12Z)/18:3(6Z,9Z,12Z)); PE(18:3(6Z,9Z,12Z)/18:3(9Z,12Z,15Z)); PE(18:3(6Z,9Z,12Z)/18:4(6Z,9Z,12Z,15Z)); PE(18:3(6Z,9Z,12Z)/20:0); PE(18:3(6Z,9Z,12Z)/20:1(11Z)); PE(18:3(6Z,9Z,12Z)/20:2(11Z,14Z)); PE(18:3(6Z,9Z,12Z)/20:3(5Z,8Z,11Z)); PE(18:3(6Z,9Z,12Z)/20:3(8Z,11Z,14Z)); PE(18:3(6Z,9Z,12Z)/20:4(5Z,8Z,11Z,14Z)); PE(18:3(6Z,9Z,12Z)/20:4(8Z,11Z,14Z,17Z)); PE(18:3(6Z,9Z,12Z)/20:5(5Z,8Z,11Z,14Z,17Z)); PE(18:3(6Z,9Z,12Z)/22:0); PE(18:3(6Z,9Z,12Z)/22:1(13Z)); PE(18:3(6Z,9Z,12Z)/22:2(13Z,16Z)); PE(18:3(6Z,9Z,12Z)/22:4(7Z,10Z,13Z,16Z)); PE(18:3(6Z,9Z,12Z)/22:5(4Z,7Z,10Z,13Z,16Z)); PE(18:3(6Z,9Z,12Z)/22:5(7Z,10Z,13Z,16Z,19Z)); PE(18:3(6Z,9Z,12Z)/22:6(4Z,7Z,10Z,13Z,16Z,19Z)); PE(18:3(6Z,9Z,12Z)/24:0); PE(18:3(6Z,9Z,12Z)/24:1(15Z)); PE(18:3(6Z,9Z,12Z)/P-16:0); PE(18:3(6Z,9Z,12Z)/P-18:0); PE(18:3(6Z,9Z,12Z)/P-18:1(11Z)); PE(18:3(6Z,9Z,12Z)/P-18:1(9Z)); PE(18:3(9Z,12Z,15Z)/14:0); PE(18:3(9Z,12Z,15Z)/14:1(9Z)); PE(18:3(9Z,12Z,15Z)/15:0); PE(18:3(9Z,12Z,15Z)/16:0); PE(18:3(9Z,12Z,15Z)/16:1(9Z)); PE(18:3(9Z,12Z,15Z)/18:0); PE(18:3(9Z,12Z,15Z)/18:1(11Z)); PE(18:3(9Z,12Z,15Z)/18:1(9Z)); PE(18:3(9Z,12Z,15Z)/18:2(9Z,12Z)); PE(18:3(9Z,12Z,15Z)/18:3(6Z,9Z,12Z)); PE(18:3(9Z,12Z,15Z)/18:3(9Z,12Z,15Z)); PE(18:3(9Z,12Z,15Z)/18:4(6Z,9Z,12Z,15Z)); PE(18:3(9Z,12Z,15Z)/20:0); PE(18:3(9Z,12Z,15Z)/20:1(11Z)); PE(18:3(9Z,12Z,15Z)/20:2(11Z,14Z)); PE(18:3(9Z,12Z,15Z)/20:3(5Z,8Z,11Z)); PE(18:3(9Z,12Z,15Z)/20:3(8Z,11Z,14Z)); PE(18:3(9Z,12Z,15Z)/20:4(5Z,8Z,11Z,14Z)); PE(18:3(9Z,12Z,15Z)/20:4(8Z,11Z,14Z,17Z)); PE(18:3(9Z,12Z,15Z)/20:5(5Z,8Z,11Z,14Z,17Z)); PE(18:3(9Z,12Z,15Z)/22:0); PE(18:3(9Z,12Z,15Z)/22:1(13Z)); PE(18:3(9Z,12Z,15Z)/22:2(13Z,16Z)); PE(18:3(9Z,12Z,15Z)/22:4(7Z,10Z,13Z,16Z)); PE(18:3(9Z,12Z,15Z)/22:5(4Z,7Z,10Z,13Z,16Z)); PE(18:3(9Z,12Z,15Z)/22:5(7Z,10Z,13Z,16Z,19Z)); PE(18:3(9Z,12Z,15Z)/22:6(4Z,7Z,10Z,13Z,16Z,19Z)); PE(18:3(9Z,12Z,15Z)/24:0); PE(18:3(9Z,12Z,15Z)/24:1(15Z)); PE(18:3(9Z,12Z,15Z)/P-16:0); PE(18:3(9Z,12Z,15Z)/P-18:0); PE(18:3(9Z,12Z,15Z)/P-18:1(11Z)); PE(18:3(9Z,12Z,15Z)/P-18:1(9Z)); PE(18:4(6Z,9Z,12Z,15Z)/14:0); PE(18:4(6Z,9Z,12Z,15Z)/14:1(9Z)); PE(18:4(6Z,9Z,12Z,15Z)/15:0); PE(18:4(6Z,9Z,12Z,15Z)/16:0); PE(18:4(6Z,9Z,12Z,15Z)/16:1(9Z)); PE(18:4(6Z,9Z,12Z,15Z)/18:0); PE(18:4(6Z,9Z,12Z,15Z)/18:1(11Z)); PE(18:4(6Z,9Z,12Z,15Z)/18:1(9Z)); PE(18:4(6Z,9Z,12Z,15Z)/18:2(9Z,12Z)); PE(18:4(6Z,9Z,12Z,15Z)/18:3(6Z,9Z,12Z)); PE(18:4(6Z,9Z,12Z,15Z)/18:3(9Z,12Z,15Z)); PE(18:4(6Z,9Z,12Z,15Z)/18:4(6Z,9Z,12Z,15Z)); PE(18:4(6Z,9Z,12Z,15Z)/20:0); PE(18:4(6Z,9Z,12Z,15Z)/20:1(11Z)); PE(18:4(6Z,9Z,12Z,15Z)/20:2(11Z,14Z)); PE(18:4(6Z,9Z,12Z,15Z)/20:3(5Z,8Z,11Z)); PE(18:4(6Z,9Z,12Z,15Z)/20:3(8Z,11Z,14Z)); PE(18:4(6Z,9Z,12Z,15Z)/20:4(5Z,8Z,11Z,14Z)); PE(18:4(6Z,9Z,12Z,15Z)/20:4(8Z,11Z,14Z,17Z)); PE(18:4(6Z,9Z,12Z,15Z)/20:5(5Z,8Z,11Z,14Z,17Z)); PE(18:4(6Z,9Z,12Z,15Z)/22:0); PE(18:4(6Z,9Z,12Z,15Z)/22:1(13Z)); PE(18:4(6Z,9Z,12Z,15Z)/22:2(13Z,16Z)); PE(18:4(6Z,9Z,12Z,15Z)/22:4(7Z,10Z,13Z,16Z)); PE(18:4(6Z,9Z,12Z,15Z)/22:5(4Z,7Z,10Z,13Z,16Z)); PE(18:4(6Z,9Z,12Z,15Z)/22:5(7Z,10Z,13Z,16Z,19Z)); PE(18:4(6Z,9Z,12Z,15Z)/22:6(4Z,7Z,10Z,13Z,16Z,19Z)); PE(18:4(6Z,9Z,12Z,15Z)/24:0); PE(18:4(6Z,9Z,12Z,15Z)/24:1(15Z)); PE(18:4(6Z,9Z,12Z,15Z)/P-16:0); PE(18:4(6Z,9Z,12Z,15Z)/P-18:0); PE(18:4(6Z,9Z,12Z,15Z)/P-18:1(11Z)); PE(18:4(6Z,9Z,12Z,15Z)/P-18:1(9Z)); PE(20:0/14:0); PE(20:0/14:1(9Z)); PE(20:0/15:0); PE(20:0/16:0); PE(20:0/16:1(9Z)); PE(20:0/18:0); PE(20:0/18:1(11Z)); PE(20:0/18:1(9Z)); PE(20:0/18:2(9Z,12Z)); PE(20:0/18:3(6Z,9Z,12Z)); PE(20:0/18:3(9Z,12Z,15Z)); PE(20:0/18:4(6Z,9Z,12Z,15Z)); PE(20:0/20:0); PE(20:0/20:1(11Z)); PE(20:0/20:2(11Z,14Z)); PE(20:0/20:3(5Z,8Z,11Z)); PE(20:0/20:3(8Z,11Z,14Z)); PE(20:0/20:4(5Z,8Z,11Z,14Z)); PE(20:0/20:4(8Z,11Z,14Z,17Z)); PE(20:0/20:5(5Z,8Z,11Z,14Z,17Z)); PE(20:0/22:0); PE(20:0/22:1(13Z)); PE(20:0/22:2(13Z,16Z)); PE(20:0/22:4(7Z,10Z,13Z,16Z)); PE(20:0/22:5(4Z,7Z,10Z,13Z,16Z)); PE(20:0/22:5(7Z,10Z,13Z,16Z,19Z)); PE(20:0/22:6(4Z,7Z,10Z,13Z,16Z,19Z)); PE(20:0/24:0); PE(20:0/24:1(15Z)); PE(20:0/P-16:0); PE(20:0/P-18:0); PE(20:0/P-18:1(11Z)); PE(20:0/P-18:1(9Z)); PE(20:1(11Z)/14:0); PE(20:1(11Z)/14:1(9Z)); PE(20:1(11Z)/15:0); PE(20:1(11Z)/16:0); PE(20:1(11Z)/16:1(9Z)); PE(20:1(11Z)/18:0); PE(20:1(11Z)/18:1(11Z)); PE(20:1(11Z)/18:1(9Z)); PE(20:1(11Z)/18:2(9Z,12Z)); PE(20:1(11Z)/18:3(6Z,9Z,12Z)); PE(20:1(11Z)/18:3(9Z,12Z,15Z)); PE(20:1(11Z)/18:4(6Z,9Z,12Z,15Z)); PE(20:1(11Z)/20:0); PE(20:1(11Z)/20:1(11Z)); PE(20:1(11Z)/20:2(11Z,14Z)); PE(20:1(11Z)/20:3(5Z,8Z,11Z)); PE(20:1(11Z)/20:3(8Z,11Z,14Z)); PE(20:1(11Z)/20:4(5Z,8Z,11Z,14Z)); PE(20:1(11Z)/20:4(8Z,11Z,14Z,17Z)); PE(20:1(11Z)/20:5(5Z,8Z,11Z,14Z,17Z)); PE(20:1(11Z)/22:0); PE(20:1(11Z)/22:1(13Z)); PE(20:1(11Z)/22:2(13Z,16Z)); PE(20:1(11Z)/22:4(7Z,10Z,13Z,16Z)); PE(20:1(11Z)/22:5(4Z,7Z,10Z,13Z,16Z)); PE(20:1(11Z)/22:5(7Z,10Z,13Z,16Z,19Z)); PE(20:1(11Z)/22:6(4Z,7Z,10Z,13Z,16Z,19Z)); PE(20:1(11Z)/24:0); PE(20:1(11Z)/24:1(15Z)); PE(20:1(11Z)/P-16:0); PE(20:1(11Z)/P-18:0); PE(20:1(11Z)/P-18:1(11Z)); PE(20:1(11Z)/P-18:1(9Z)); PE(20:2(11Z,14Z)/14:0); PE(20:2(11Z,14Z)/14:1(9Z)); PE(20:2(11Z,14Z)/15:0); PE(20:2(11Z,14Z)/16:0); PE(20:2(11Z,14Z)/16:1(9Z)); PE(20:2(11Z,14Z)/18:0); PE(20:2(11Z,14Z)/18:1(11Z)); PE(20:2(11Z,14Z)/18:1(9Z)); PE(20:2(11Z,14Z)/18:2(9Z,12Z)); PE(20:2(11Z,14Z)/18:3(6Z,9Z,12Z)); PE(20:2(11Z,14Z)/18:3(9Z,12Z,15Z)); PE(20:2(11Z,14Z)/18:4(6Z,9Z,12Z,15Z)); PE(20:2(11Z,14Z)/20:0); PE(20:2(11Z,14Z)/20:1(11Z)); PE(20:2(11Z,14Z)/20:2(11Z,14Z)); PE(20:2(11Z,14Z)/20:3(5Z,8Z,11Z)); PE(20:2(11Z,14Z)/20:3(8Z,11Z,14Z)); PE(20:2(11Z,14Z)/20:4(5Z,8Z,11Z,14Z)); PE(20:2(11Z,14Z)/20:4(8Z,11Z,14Z,17Z)); PE(20:2(11Z,14Z)/20:5(5Z,8Z,11Z,14Z,17Z)); PE(20:2(11Z,14Z)/22:0); PE(20:2(11Z,14Z)/22:1(13Z)); PE(20:2(11Z,14Z)/22:2(13Z,16Z)); PE(20:2(11Z,14Z)/22:4(7Z,10Z,13Z,16Z)); PE(20:2(11Z,14Z)/22:5(4Z,7Z,10Z,13Z,16Z)); PE(20:2(11Z,14Z)/22:5(7Z,10Z,13Z,16Z,19Z)); PE(20:2(11Z,14Z)/22:6(4Z,7Z,10Z,13Z,16Z,19Z)); PE(20:2(11Z,14Z)/24:0); PE(20:2(11Z,14Z)/24:1(15Z)); PE(20:2(11Z,14Z)/P-16:0); PE(20:2(11Z,14Z)/P-18:0); PE(20:2(11Z,14Z)/P-18:1(11Z)); PE(20:2(11Z,14Z)/P-18:1(9Z)); PE(20:3(5Z,8Z,11Z)/14:0); PE(20:3(5Z,8Z,11Z)/14:1(9Z)); PE(20:3(5Z,8Z,11Z)/15:0); PE(20:3(5Z,8Z,11Z)/16:0); PE(20:3(5Z,8Z,11Z)/16:1(9Z)); PE(20:3(5Z,8Z,11Z)/18:0); PE(20:3(5Z,8Z,11Z)/18:1(11Z)); PE(20:3(5Z,8Z,11Z)/18:1(9Z)); PE(20:3(5Z,8Z,11Z)/18:2(9Z,12Z)); PE(20:3(5Z,8Z,11Z)/18:3(6Z,9Z,12Z)); PE(20:3(5Z,8Z,11Z)/18:3(9Z,12Z,15Z)); PE(20:3(5Z,8Z,11Z)/18:4(6Z,9Z,12Z,15Z)); PE(20:3(5Z,8Z,11Z)/20:0); PE(20:3(5Z,8Z,11Z)/20:1(11Z)); PE(20:3(5Z,8Z,11Z)/20:2(11Z,14Z)); PE(20:3(5Z,8Z,11Z)/20:3(5Z,8Z,11Z)); PE(20:3(5Z,8Z,11Z)/20:3(8Z,11Z,14Z)); PE(20:3(5Z,8Z,11Z)/20:4(5Z,8Z,11Z,14Z)); PE(20:3(5Z,8Z,11Z)/20:4(8Z,11Z,14Z,17Z)); PE(20:3(5Z,8Z,11Z)/20:5(5Z,8Z,11Z,14Z,17Z)); PE(20:3(5Z,8Z,11Z)/22:0); PE(20:3(5Z,8Z,11Z)/22:1(13Z)); PE(20:3(5Z,8Z,11Z)/22:2(13Z,16Z)); PE(20:3(5Z,8Z,11Z)/22:4(7Z,10Z,13Z,16Z)); PE(20:3(5Z,8Z,11Z)/22:5(4Z,7Z,10Z,13Z,16Z)); PE(20:3(5Z,8Z,11Z)/22:5(7Z,10Z,13Z,16Z,19Z)); PE(20:3(5Z,8Z,11Z)/22:6(4Z,7Z,10Z,13Z,16Z,19Z)); PE(20:3(5Z,8Z,11Z)/24:0); PE(20:3(5Z,8Z,11Z)/24:1(15Z)); PE(20:3(5Z,8Z,11Z)/P-16:0); PE(20:3(5Z,8Z,11Z)/P-18:0); PE(20:3(5Z,8Z,11Z)/P-18:1(11Z)); PE(20:3(5Z,8Z,11Z)/P-18:1(9Z)); PE(20:3(8Z,11Z,14Z)/14:0); PE(20:3(8Z,11Z,14Z)/14:1(9Z)); PE(20:3(8Z,11Z,14Z)/15:0); PE(20:3(8Z,11Z,14Z)/16:0); PE(20:3(8Z,11Z,14Z)/16:1(9Z)); PE(20:3(8Z,11Z,14Z)/18:0); PE(20:3(8Z,11Z,14Z)/18:1(11Z)); PE(20:3(8Z,11Z,14Z)/18:1(9Z)); PE(20:3(8Z,11Z,14Z)/18:2(9Z,12Z)); PE(20:3(8Z,11Z,14Z)/18:3(6Z,9Z,12Z)); PE(20:3(8Z,11Z,14Z)/18:3(9Z,12Z,15Z)); PE(20:3(8Z,11Z,14Z)/18:4(6Z,9Z,12Z,15Z)); PE(20:3(8Z,11Z,14Z)/20:0); PE(20:3(8Z,11Z,14Z)/20:1(11Z)); PE(20:3(8Z,11Z,14Z)/20:2(11Z,14Z)); PE(20:3(8Z,11Z,14Z)/20:3(5Z,8Z,11Z)); PE(20:3(8Z,11Z,14Z)/20:3(8Z,11Z,14Z)); PE(20:3(8Z,11Z,14Z)/20:4(5Z,8Z,11Z,14Z)); PE(20:3(8Z,11Z,14Z)/20:4(8Z,11Z,14Z,17Z)); PE(20:3(8Z,11Z,14Z)/20:5(5Z,8Z,11Z,14Z,17Z)); PE(20:3(8Z,11Z,14Z)/22:0); PE(20:3(8Z,11Z,14Z)/22:1(13Z)); PE(20:3(8Z,11Z,14Z)/22:2(13Z,16Z)); PE(20:3(8Z,11Z,14Z)/22:4(7Z,10Z,13Z,16Z)); PE(20:3(8Z,11Z,14Z)/22:5(4Z,7Z,10Z,13Z,16Z)); PE(20:3(8Z,11Z,14Z)/22:5(7Z,10Z,13Z,16Z,19Z)); PE(20:3(8Z,11Z,14Z)/22:6(4Z,7Z,10Z,13Z,16Z,19Z)); PE(20:3(8Z,11Z,14Z)/24:0); PE(20:3(8Z,11Z,14Z)/24:1(15Z)); PE(20:3(8Z,11Z,14Z)/P-16:0); PE(20:3(8Z,11Z,14Z)/P-18:0); PE(20:3(8Z,11Z,14Z)/P-18:1(11Z)); PE(20:3(8Z,11Z,14Z)/P-18:1(9Z)); PE(20:4(5Z,8Z,11Z,14Z)/14:0); PE(20:4(5Z,8Z,11Z,14Z)/14:1(9Z)); PE(20:4(5Z,8Z,11Z,14Z)/15:0); PE(20:4(5Z,8Z,11Z,14Z)/16:0); PE(20:4(5Z,8Z,11Z,14Z)/16:1(9Z)); PE(20:4(5Z,8Z,11Z,14Z)/18:0); PE(20:4(5Z,8Z,11Z,14Z)/18:1(11Z)); PE(20:4(5Z,8Z,11Z,14Z)/18:1(9Z)); PE(20:4(5Z,8Z,11Z,14Z)/18:2(9Z,12Z)); PE(20:4(5Z,8Z,11Z,14Z)/18:3(6Z,9Z,12Z)); PE(20:4(5Z,8Z,11Z,14Z)/18:3(9Z,12Z,15Z)); PE(20:4(5Z,8Z,11Z,14Z)/18:4(6Z,9Z,12Z,15Z)); PE(20:4(5Z,8Z,11Z,14Z)/20:0); PE(20:4(5Z,8Z,11Z,14Z)/20:1(11Z)); PE(20:4(5Z,8Z,11Z,14Z)/20:2(11Z,14Z)); PE(20:4(5Z,8Z,11Z,14Z)/20:3(5Z,8Z,11Z)); PE(20:4(5Z,8Z,11Z,14Z)/20:3(8Z,11Z,14Z)); PE(20:4(5Z,8Z,11Z,14Z)/20:4(5Z,8Z,11Z,14Z)); PE(20:4(5Z,8Z,11Z,14Z)/20:4(8Z,11Z,14Z,17Z)); PE(20:4(5Z,8Z,11Z,14Z)/20:5(5Z,8Z,11Z,14Z,17Z)); PE(20:4(5Z,8Z,11Z,14Z)/22:0); PE(20:4(5Z,8Z,11Z,14Z)/22:1(13Z)); PE(20:4(5Z,8Z,11Z,14Z)/22:2(13Z,16Z)); PE(20:4(5Z,8Z,11Z,14Z)/22:4(7Z,10Z,13Z,16Z)); PE(20:4(5Z,8Z,11Z,14Z)/22:5(4Z,7Z,10Z,13Z,16Z)); PE(20:4(5Z,8Z,11Z,14Z)/22:5(7Z,10Z,13Z,16Z,19Z)); PE(20:4(5Z,8Z,11Z,14Z)/22:6(4Z,7Z,10Z,13Z,16Z,19Z)); PE(20:4(5Z,8Z,11Z,14Z)/24:0); PE(20:4(5Z,8Z,11Z,14Z)/24:1(15Z)); PE(20:4(5Z,8Z,11Z,14Z)/P-16:0); PE(20:4(5Z,8Z,11Z,14Z)/P-18:0); PE(20:4(5Z,8Z,11Z,14Z)/P-18:1(11Z)); PE(20:4(5Z,8Z,11Z,14Z)/P-18:1(9Z)); PE(20:4(8Z,11Z,14Z,17Z)/14:0); PE(20:4(8Z,11Z,14Z,17Z)/14:1(9Z)); PE(20:4(8Z,11Z,14Z,17Z)/15:0); PE(20:4(8Z,11Z,14Z,17Z)/16:0); PE(20:4(8Z,11Z,14Z,17Z)/16:1(9Z)); PE(20:4(8Z,11Z,14Z,17Z)/18:0); PE(20:4(8Z,11Z,14Z,17Z)/18:1(11Z)); PE(20:4(8Z,11Z,14Z,17Z)/18:1(9Z)); PE(20:4(8Z,11Z,14Z,17Z)/18:2(9Z,12Z)); PE(20:4(8Z,11Z,14Z,17Z)/18:3(6Z,9Z,12Z)); PE(20:4(8Z,11Z,14Z,17Z)/18:3(9Z,12Z,15Z)); PE(20:4(8Z,11Z,14Z,17Z)/18:4(6Z,9Z,12Z,15Z)); PE(20:4(8Z,11Z,14Z,17Z)/20:0); PE(20:4(8Z,11Z,14Z,17Z)/20:1(11Z)); PE(20:4(8Z,11Z,14Z,17Z)/20:2(11Z,14Z)); PE(20:4(8Z,11Z,14Z,17Z)/20:3(5Z,8Z,11Z)); PE(20:4(8Z,11Z,14Z,17Z)/20:3(8Z,11Z,14Z)); PE(20:4(8Z,11Z,14Z,17Z)/20:4(5Z,8Z,11Z,14Z)); PE(20:4(8Z,11Z,14Z,17Z)/20:4(8Z,11Z,14Z,17Z)); PE(20:4(8Z,11Z,14Z,17Z)/20:5(5Z,8Z,11Z,14Z,17Z)); PE(20:4(8Z,11Z,14Z,17Z)/22:0); PE(20:4(8Z,11Z,14Z,17Z)/22:1(13Z)); PE(20:4(8Z,11Z,14Z,17Z)/22:2(13Z,16Z)); PE(20:4(8Z,11Z,14Z,17Z)/22:4(7Z,10Z,13Z,16Z)); PE(20:4(8Z,11Z,14Z,17Z)/22:5(4Z,7Z,10Z,13Z,16Z)); PE(20:4(8Z,11Z,14Z,17Z)/22:5(7Z,10Z,13Z,16Z,19Z)); PE(20:4(8Z,11Z,14Z,17Z)/22:6(4Z,7Z,10Z,13Z,16Z,19Z)); PE(20:4(8Z,11Z,14Z,17Z)/24:0); PE(20:4(8Z,11Z,14Z,17Z)/24:1(15Z)); PE(20:4(8Z,11Z,14Z,17Z)/P-16:0); PE(20:4(8Z,11Z,14Z,17Z)/P-18:0); PE(20:4(8Z,11Z,14Z,17Z)/P-18:1(11Z)); PE(20:4(8Z,11Z,14Z,17Z)/P-18:1(9Z)); PE(20:5(5Z,8Z,11Z,14Z,17Z)/14:0); PE(20:5(5Z,8Z,11Z,14Z,17Z)/14:1(9Z)); PE(20:5(5Z,8Z,11Z,14Z,17Z)/15:0); PE(20:5(5Z,8Z,11Z,14Z,17Z)/16:0); PE(20:5(5Z,8Z,11Z,14Z,17Z)/16:1(9Z)); PE(20:5(5Z,8Z,11Z,14Z,17Z)/18:0); PE(20:5(5Z,8Z,11Z,14Z,17Z)/18:1(11Z)); PE(20:5(5Z,8Z,11Z,14Z,17Z)/18:1(9Z)); PE(20:5(5Z,8Z,11Z,14Z,17Z)/18:2(9Z,12Z)); PE(20:5(5Z,8Z,11Z,14Z,17Z)/18:3(6Z,9Z,12Z)); PE(20:5(5Z,8Z,11Z,14Z,17Z)/18:3(9Z,12Z,15Z)); PE(20:5(5Z,8Z,11Z,14Z,17Z)/18:4(6Z,9Z,12Z,15Z)); PE(20:5(5Z,8Z,11Z,14Z,17Z)/20:0); PE(20:5(5Z,8Z,11Z,14Z,17Z)/20:1(11Z)); PE(20:5(5Z,8Z,11Z,14Z,17Z)/20:2(11Z,14Z)); PE(20:5(5Z,8Z,11Z,14Z,17Z)/20:3(5Z,8Z,11Z)); PE(20:5(5Z,8Z,11Z,14Z,17Z)/20:3(8Z,11Z,14Z)); PE(20:5(5Z,8Z,11Z,14Z,17Z)/20:4(5Z,8Z,11Z,14Z)); PE(20:5(5Z,8Z,11Z,14Z,17Z)/20:4(8Z,11Z,14Z,17Z)); PE(20:5(5Z,8Z,11Z,14Z,17Z)/20:5(5Z,8Z,11Z,14Z,17Z)); PE(20:5(5Z,8Z,11Z,14Z,17Z)/22:0); PE(20:5(5Z,8Z,11Z,14Z,17Z)/22:1(13Z)); PE(20:5(5Z,8Z,11Z,14Z,17Z)/22:2(13Z,16Z)); PE(20:5(5Z,8Z,11Z,14Z,17Z)/22:4(7Z,10Z,13Z,16Z)); PE(20:5(5Z,8Z,11Z,14Z,17Z)/22:5(4Z,7Z,10Z,13Z,16Z)); PE(20:5(5Z,8Z,11Z,14Z,17Z)/22:5(7Z,10Z,13Z,16Z,19Z)); PE(20:5(5Z,8Z,11Z,14Z,17Z)/22:6(4Z,7Z,10Z,13Z,16Z,19Z)); PE(20:5(5Z,8Z,11Z,14Z,17Z)/24:0); PE(20:5(5Z,8Z,11Z,14Z,17Z)/24:1(15Z)); PE(20:5(5Z,8Z,11Z,14Z,17Z)/P-16:0); PE(20:5(5Z,8Z,11Z,14Z,17Z)/P-18:0); PE(20:5(5Z,8Z,11Z,14Z,17Z)/P-18:1(11Z)); PE(20:5(5Z,8Z,11Z,14Z,17Z)/P-18:1(9Z)); PE(22:0/14:0); PE(22:0/14:1(9Z)); PE(22:0/15:0); PE(22:0/16:0); PE(22:0/16:1(9Z)); PE(22:0/18:0); PE(22:0/18:1(11Z)); PE(22:0/18:1(9Z)); PE(22:0/18:2(9Z,12Z)); PE(22:0/18:3(6Z,9Z,12Z)); PE(22:0/18:3(9Z,12Z,15Z)); PE(22:0/18:4(6Z,9Z,12Z,15Z)); PE(22:0/20:0); PE(22:0/20:1(11Z)); PE(22:0/20:2(11Z,14Z)); PE(22:0/20:3(5Z,8Z,11Z)); PE(22:0/20:3(8Z,11Z,14Z)); PE(22:0/20:4(5Z,8Z,11Z,14Z)); PE(22:0/20:4(8Z,11Z,14Z,17Z)); PE(22:0/20:5(5Z,8Z,11Z,14Z,17Z)); PE(22:0/22:0); PE(22:0/22:1(13Z)); PE(22:0/22:2(13Z,16Z)); PE(22:0/22:4(7Z,10Z,13Z,16Z)); PE(22:0/22:5(4Z,7Z,10Z,13Z,16Z)); PE(22:0/22:5(7Z,10Z,13Z,16Z,19Z)); PE(22:0/22:6(4Z,7Z,10Z,13Z,16Z,19Z)); PE(22:0/24:0); PE(22:0/24:1(15Z)); PE(22:0/P-16:0); PE(22:0/P-18:0); PE(22:0/P-18:1(11Z)); PE(22:0/P-18:1(9Z)); PE(22:1(13Z)/14:0); PE(22:1(13Z)/14:1(9Z)); PE(22:1(13Z)/15:0); PE(22:1(13Z)/16:0); PE(22:1(13Z)/16:1(9Z)); PE(22:1(13Z)/18:0); PE(22:1(13Z)/18:1(11Z)); PE(22:1(13Z)/18:1(9Z)); PE(22:1(13Z)/18:2(9Z,12Z)); PE(22:1(13Z)/18:3(6Z,9Z,12Z)); PE(22:1(13Z)/18:3(9Z,12Z,15Z)); PE(22:1(13Z)/18:4(6Z,9Z,12Z,15Z)); PE(22:1(13Z)/20:0); PE(22:1(13Z)/20:1(11Z)); PE(22:1(13Z)/20:2(11Z,14Z)); PE(22:1(13Z)/20:3(5Z,8Z,11Z)); PE(22:1(13Z)/20:3(8Z,11Z,14Z)); PE(22:1(13Z)/20:4(5Z,8Z,11Z,14Z)); PE(22:1(13Z)/20:4(8Z,11Z,14Z,17Z)); PE(22:1(13Z)/20:5(5Z,8Z,11Z,14Z,17Z)); PE(22:1(13Z)/22:0); PE(22:1(13Z)/22:1(13Z)); PE(22:1(13Z)/22:2(13Z,16Z)); PE(22:1(13Z)/22:4(7Z,10Z,13Z,16Z)); PE(22:1(13Z)/22:5(4Z,7Z,10Z,13Z,16Z)); PE(22:1(13Z)/22:5(7Z,10Z,13Z,16Z,19Z)); PE(22:1(13Z)/22:6(4Z,7Z,10Z,13Z,16Z,19Z)); PE(22:1(13Z)/24:0); PE(22:1(13Z)/24:1(15Z)); PE(22:1(13Z)/P-16:0); PE(22:1(13Z)/P-18:0); PE(22:1(13Z)/P-18:1(11Z)); PE(22:1(13Z)/P-18:1(9Z)); PE(22:2(13Z,16Z)/14:0); PE(22:2(13Z,16Z)/14:1(9Z)); PE(22:2(13Z,16Z)/15:0); PE(22:2(13Z,16Z)/16:0); PE(22:2(13Z,16Z)/16:1(9Z)); PE(22:2(13Z,16Z)/18:0); PE(22:2(13Z,16Z)/18:1(11Z)); PE(22:2(13Z,16Z)/18:1(9Z)); PE(22:2(13Z,16Z)/18:2(9Z,12Z)); PE(22:2(13Z,16Z)/18:3(6Z,9Z,12Z)); PE(22:2(13Z,16Z)/18:3(9Z,12Z,15Z)); PE(22:2(13Z,16Z)/18:4(6Z,9Z,12Z,15Z)); PE(22:2(13Z,16Z)/20:0); PE(22:2(13Z,16Z)/20:1(11Z)); PE(22:2(13Z,16Z)/20:2(11Z,14Z)); PE(22:2(13Z,16Z)/20:3(5Z,8Z,11Z)); PE(22:2(13Z,16Z)/20:3(8Z,11Z,14Z)); PE(22:2(13Z,16Z)/20:4(5Z,8Z,11Z,14Z)); PE(22:2(13Z,16Z)/20:4(8Z,11Z,14Z,17Z)); PE(22:2(13Z,16Z)/20:5(5Z,8Z,11Z,14Z,17Z)); PE(22:2(13Z,16Z)/22:0); PE(22:2(13Z,16Z)/22:1(13Z)); PE(22:2(13Z,16Z)/22:2(13Z,16Z)); PE(22:2(13Z,16Z)/22:4(7Z,10Z,13Z,16Z)); PE(22:2(13Z,16Z)/22:5(4Z,7Z,10Z,13Z,16Z)); PE(22:2(13Z,16Z)/22:5(7Z,10Z,13Z,16Z,19Z)); PE(22:2(13Z,16Z)/22:6(4Z,7Z,10Z,13Z,16Z,19Z)); PE(22:2(13Z,16Z)/24:0); PE(22:2(13Z,16Z)/24:1(15Z)); PE(22:2(13Z,16Z)/P-16:0); PE(22:2(13Z,16Z)/P-18:0); PE(22:2(13Z,16Z)/P-18:1(11Z)); PE(22:2(13Z,16Z)/P-18:1(9Z)); PE(22:4(7Z,10Z,13Z,16Z)/14:0)

Protein: Phosphatidylethanolamine-binding protein 4 (gene PEBP4, UniProt Q96S96, HMDBP07305, locus 8p21.3); also called PEBP-4, Protein cousin-of-RKIP 1, hPEBP4 (part 1 of 11)